Lactobacillus paracasei NRIC 1981 (Tjmoutinho/Lactobacillus): Riboflavin metabolism
Organism: Lacticaseibacillus paracasei NRIC 1981
3 reactions and 2 genes.
The model file names no subsystems; reactions are grouped by the subsystem or pathway that their identifiers have in BiGG, VMH, KEGG or MetaCyc, so a group may be only a fragment of its pathway.

reaction | equation | compartment | EC | gene rule | PMID
ATP:riboflavin 5'-phosphotransferase | ATP + Riboflavin <=> ADP + FMN + H+ | cytosol | 2.7.1.26 | 1435040_._3_._peg_._966 and 1435040_._3_._peg_._966 | -
ATP:FMN adenylyltransferase | ATP + FMN => PPi + FAD | cytosol | 2.7.7.2 | 1435040_._3_._peg_._966 and 1435040_._3_._peg_._966 | -
2,5-Diamino-6-hydroxy-4-(5-phosphoribosylamino)-pyrimidine 2-aminohydrolase | H2O + H+ + 2,5-Diamino-6-(5'-phosphoribosylamino)-4-pyrimidineone => NH3 + 5-Amino-6--5-phosphoribosylaminouracil | cytosol | 3.5.4.26 | 1435040_._3_._peg_._2364 | -